A KEGG organism pathway
Organism: Pteropus vampyrus (Indian flying fox) (Eukaryotes > Animals > Mammals > Chiroptera)
The steps and any description are KEGG's general ones. This genome's genes are matched to them by orthology.

Interactions and regulation (reference wiring, genes placed by orthology)
* Key: -> activation, -| inhibition, => induced expression, =| repressed expression, --- binding, -+- dissociation, ..> indirect effect, -/- lost interaction, ... state change.
* CRH -> CRHR1/CRHR2
* CRHR1/CRHR2 -> 120603881 [GNAS]/120603882 [GNAS]
* 120603881 [GNAS]/120603882 [GNAS] -> ADCY1 group (ADCY1, ADCY2, ADCY3, ADCY4, ADCY5, ADCY6, ADCY7, ADCY8, ADCY9)
* ADCY1 group -> 3',5'-Cyclic AMP
* 3',5'-Cyclic AMP -> PRKACB/PRKACA
* PRKACB/PRKACA -> CACNA1C group (CACNA1C, CACNA1D, CACNA1F, CACNA1S)
* PRKACB/PRKACA -> RAP1A/RAP1B; CREB1 group (CREB1, ATF2, ATF4, CREB3L4, CREB3L2, CREB3L1, CREB3, CREB3L3, CREB5, ATF6B) (phosphorylation)
* RAP1A/RAP1B -> BRAF
* BRAF -> MAP2K1/MAP2K2 (phosphorylation)
* MAP2K1/MAP2K2 -> MAPK1/MAPK3 (phosphorylation)
* MAPK1/MAPK3 -> NR4A1 (phosphorylation)
* NR4A1 => POMC
* CREB1 group => POMC
* the complex of MEN1 + ASH2L group (ASH2L, RBBP5, WDR5B, WDR5, KMT2A, KMT2D) => CDKN2C; CDKN2B; 120617114 [CDKN2A]; CDKN1B
* 120617114 [CDKN2A] -| the complex of CCND1 + CDK4/CDK6
* the complex of CCND1 + CDK4/CDK6 phosphorylates RB1
* RB1 -/- E2F1 group (E2F1, E2F2, E2F3, 120596257 [transcription factor E2F2])
* CDKN2B -| the complex of CCND1 + CDK4/CDK6
* CDKN2C -| the complex of CCND1 + CDK4/CDK6
* CDKN1B -| the complex of CDK2 + CCNE2/CCNE1
* the complex of CDK2 + CCNE2/CCNE1 phosphorylates RB1
* RASD1 -/- GNAI2/GNAI3/GNAI1
* GNAI2/GNAI3/GNAI1 -| ADCY1 group
* Calcium cation -> CAMK2A group (CAMK2A, CAMK2D, CAMK2B, CAMK2G)
* CAMK2A group -> RAP1A/RAP1B
* 2,3,7,8-Tetrachlorodibenzodioxin --- the complex of AHR + AIPL1/120584755 [AIP]
* the complex of AHR + ARNT => CDKN1B
* CDKN1A -| the complex of CDK2 + CCNE2/CCNE1
* USP8 -> EGFR
* EGFR -> MAPK1/MAPK3 (indirect effect)
* POMC -> the complex of 120598922 [MRAP] + MC2R
* AGT -> AGTR1
* AGTR1 -> GNAQ/GNA11
* GNAQ/GNA11 -> PLCB2 group (PLCB2, PLCB3, PLCB4, PLCB1)
* PLCB2 group -> D-myo-Inositol 1,4,5-trisphosphate
* D-myo-Inositol 1,4,5-trisphosphate -> ITPR1/ITPR2/ITPR3
* MC2R -> 120603881 [GNAS]/120603882 [GNAS]
* PRKACB/PRKACA -| KCNK2
* PRKACB/PRKACA -> NR5A1; NR4A1; SP1; PBX1; CREB1 group
* NR5A1 => 120588772 [CYP11B1]; 120609141 [CYP17A]; STAR; NCEH1
* CREB1 group => STAR; 120588772 [CYP11B1]; 120609141 [CYP17A]; NCEH1
* PBX1 => 120588772 [CYP11B1]; 120609141 [CYP17A]; STAR; NCEH1
* SP1 => 120588772 [CYP11B1]; 120609141 [CYP17A]; STAR; NCEH1
* NR4A1 => 120588772 [CYP11B1]; 120609141 [CYP17A]; STAR; NCEH1
* Calcium cation -| KCNK2
* WNT2B group (WNT2B, WNT2, WNT3, WNT3A, WNT4, WNT5A, WNT5B, WNT6, WNT7B, WNT7A, WNT8A, WNT8B, WNT9B, WNT9A, WNT10A, WNT10B, WNT11, WNT16, WNT1) -> FZD7 group (FZD7, FZD1, FZD2, FZD3, FZD4, FZD5, FZD8, FZD6, FZD9, FZD10)
* FZD7 group -> DVL2/DVL3/DVL1
* DVL2/DVL3/DVL1 -| GSK3B
* GSK3B -| the complex of APC2/APC + AXIN1/AXIN2 + CTNNB1 (phosphorylation)
* the complex of APC2/APC + AXIN1/AXIN2 + CTNNB1 -> TCF7 group (TCF7, TCF7L1, TCF7L2, LEF1)

Genes
* 120585109: 3beta-hydroxy-Delta5-steroid dehydrogenase / steroid Delta-isomerase [K00070; EC 1.1.1.145, 5.3.3.1]
* WNT2B (120585033): protein Wnt-2b isoform X1 [K00182]
* WNT2 (120601108): protein Wnt-2 [K00182]
* WNT3 (120589261): proto-oncogene Wnt-3 [K00312]
* WNT3A (120616644): protein Wnt-3a [K00312]
* WNT4 (120596198): protein Wnt-4 [K00408]
* WNT5A (120606289): protein Wnt-5a isoform X1 [K00444]
* WNT5B (120607346): protein Wnt-5b isoform X1 [K00444]
* WNT6 (120587668): protein Wnt-6 isoform X1 [K00445]
* 120588772: steroid 11beta-monooxygenase [K00497; EC 1.14.15.4]
* 120597907: cholesterol monooxygenase (side-chain-cleaving) [K00498; EC 1.14.15.6]
* 120609141: steroid 17alpha-monooxygenase / 17alpha-hydroxyprogesterone deacetylase [K00512; EC 1.14.14.19, 1.14.14.32]
* 120618892: steroid 21-monooxygenase [K00513; EC 1.14.14.16]
* WNT7B (120602874): protein Wnt-7b isoform X1 [K00572]
* WNT7A (120613810): protein Wnt-7a isoform X1 [K00572]
* WNT8A (120581156): protein Wnt-8a isoform X1 [K00714]
* WNT8B (120608938): protein Wnt-8b [K00714]
* WNT9B (120589260): protein Wnt-9b [K01064]
* WNT9A (120616643): protein Wnt-9a isoform X1 [K01064]
* WNT10A (120587739): protein Wnt-10a [K01357]
* WNT10B (120618208): protein Wnt-10b [K01357]
* WNT11 (120590369): protein Wnt-11 [K01384]
* WNT16 (120601159): protein Wnt-16 [K01558]
* FH (120619061): fumarate hydratase, mitochondrial isoform X1 [K01679; EC 4.2.1.2]
* APC2 (120583698): adenomatous polyposis coli protein 2 isoform X1 [K02085]
* APC (120590819): adenomatous polyposis coli protein isoform X1 [K02085]
* CDK4 (120604974): cyclin-dependent kinase 4 isoform X1 [K02089; EC 2.7.11.22]
* CDK6 (120615024): cyclin-dependent kinase 6 [K02091; EC 2.7.11.22]
* CTNNB1 (120582202): catenin beta-1 [K02105]
* AXIN1 (120620161): axin-1 isoform X1 [K02157]
* CDK2 (120604889): cyclin-dependent kinase 2 isoform X1 [K02206; EC 2.7.11.22]
* FZD2 (120589224): frizzled-2 [K02235]
* FZD3 (120613253): frizzled-3 isoform X1 [K02329]
* DVL2 (120589630): segment polarity protein dishevelled homolog DVL-2 isoform X1 [K02353]
* DVL3 (120593039): LOW QUALITY PROTEIN: segment polarity protein dishevelled homolog DVL-3 [K02353]
* DVL1 (120614091): segment polarity protein dishevelled homolog DVL-1 isoform X1 [K02353]
* FZD4 (120590461): frizzled-4 [K02354]
* FZD5 (120587587): frizzled-5 [K02375]
* FZD8 (120593264): frizzled-8 [K02375]
* FZD6 (120595684): frizzled-6 [K02376]
* FZD7 (120587540): frizzled-7 [K02432]
* FZD1 (120615046): frizzled-1 [K02432]
* TCF7 (120581289): transcription factor 7 isoform X1 [K02620]
* FZD9 (120591641): frizzled-9 [K02842]
* FZD10 (120615989): frizzled-10 [K02842]
* GSK3B (120586669): glycogen synthase kinase-3 beta isoform X1 [K03083; EC 2.7.11.26]
* WNT1 (120618559): proto-oncogene Wnt-1 [K03209]
* AGTR1 (120593730): type-1 angiotensin II receptor [K04166]
* MC2R (120583336): adrenocorticotropic hormone receptor [K04200]
* PRKACB (120583269): cAMP-dependent protein kinase catalytic subunit beta isoform X1 [K04345; EC 2.7.11.11]
* PRKACA (120618485): cAMP-dependent protein kinase catalytic subunit alpha [K04345; EC 2.7.11.11]
* RAP1A (120585025): ras-related protein Rap-1A [K04353]
* EGFR (120602477): epidermal growth factor receptor [K04361; EC 2.7.10.1]
* BRAF (120601203): serine/threonine-protein kinase B-raf isoform X1 [K04365; EC 2.7.11.1]
* MAP2K1 (120604492): dual specificity mitogen-activated protein kinase kinase 1 isoform X1 [K04368; EC 2.7.12.2]
* MAP2K2 (120615382): dual specificity mitogen-activated protein kinase kinase 2 isoform X1 [K04369; EC 2.7.12.2]
* MAPK1 (120606851): mitogen-activated protein kinase 1 isoform X1 [K04371; EC 2.7.11.24]
* MAPK3 (120620121): LOW QUALITY PROTEIN: mitogen-activated protein kinase 3 [K04371; EC 2.7.11.24]
* ATF4 (120602997): cyclic AMP-dependent transcription factor ATF-4 [K04374]
* AXIN2 (120600021): LOW QUALITY PROTEIN: axin-2 [K04385]
* ATF2 (120597156): cyclic AMP-dependent transcription factor ATF-2 isoform X1 [K04450]
* NR4A1 (120602137): nuclear receptor subfamily 4 group A member 1 [K04465]
* TCF7L1 (120594603): transcription factor 7-like 1 [K04490]
* TCF7L2 (120609085): transcription factor 7-like 2 isoform X1 [K04491]
* LEF1 (120591231): lymphoid enhancer-binding factor 1 isoform X1 [K04492]
* CCND1 (120584714): G1/S-specific cyclin-D1 [K04503]
* CAMK2A (120581548): calcium/calmodulin-dependent protein kinase type II subunit alpha [K04515; EC 2.7.11.17]
* CAMK2D (120589350): calcium/calmodulin-dependent protein kinase type II subunit delta [K04515; EC 2.7.11.17]
* CAMK2B (120589558): calcium/calmodulin-dependent protein kinase type II subunit beta isoform X1 [K04515; EC 2.7.11.17]
* CAMK2G (120609540): calcium/calmodulin-dependent protein kinase type II subunit gamma isoform X1 [K04515; EC 2.7.11.17]
* CRHR1 (120589266): corticotropin-releasing factor receptor 1 isoform X1 [K04578]
* CRHR2 (120601955): corticotropin-releasing factor receptor 2 [K04579]
* GNAI2 (120582379): guanine nucleotide-binding protein G(i) subunit alpha-2 [K04630]
* GNAI3 (120584991): guanine nucleotide-binding protein G(i) subunit alpha-3 [K04630]
* GNAI1 (120591507): guanine nucleotide-binding protein G(i) subunit alpha-1 [K04630]
* 120603881: neuroendocrine secretory protein 55-like [K04632]
* 120603882: guanine nucleotide-binding protein G(s) subunit alpha isoform X1 [K04632]
* GNAQ (120588271): guanine nucleotide-binding protein G(q) subunit alpha [K04634]
* GNA11 (120583757): guanine nucleotide-binding protein subunit alpha-11 [K04635]
* SP1 (120602177): transcription factor Sp1 [K04684]
* CDKN2B (120617116): cyclin-dependent kinase 4 inhibitor B [K04685]
* CACNA1C (120607351): voltage-dependent L-type calcium channel subunit alpha-1C isoform X1 [K04850]
* CACNA1D (120606299): voltage-dependent L-type calcium channel subunit alpha-1D isoform X1 [K04851]
* CACNA1F (120587067): voltage-dependent L-type calcium channel subunit alpha-1F isoform X1 [K04853]
* 120588958: voltage-dependent T-type calcium channel subunit alpha-1G isoform X1 [K04854]
* CACNA1H (120620209): voltage-dependent T-type calcium channel subunit alpha-1H isoform X1 [K04855]
* CACNA1I (120602993): voltage-dependent T-type calcium channel subunit alpha-1I [K04856]
* CACNA1S (120619319): voltage-dependent L-type calcium channel subunit alpha-1S [K04857]
* KCNA4 (120605314): potassium voltage-gated channel subfamily A member 4 [K04877]
* KCNK2 (120617544): potassium channel subfamily K member 2 isoform X1 [K04913]
* KCNK3 (120621866): potassium channel subfamily K member 3 [K04914]
* ITPR1 (120582429): inositol 1,4,5-trisphosphate receptor type 1 isoform X1 [K04958]
* ITPR2 (120618337): inositol 1,4,5-trisphosphate receptor type 2 [K04959]
* ITPR3 (120597599): LOW QUALITY PROTEIN: inositol 1,4,5-trisphosphate receptor type 3 [K04960]
* POMC (120621544): pro-opiomelanocortin [K05228]
* CRH (120585454): corticoliberin [K05256]
* PLCB2 (120587190): 1-phosphatidylinositol 4,5-bisphosphate phosphodiesterase beta-2 [K05858; EC 3.1.4.11]
* PLCB3 (120600630): 1-phosphatidylinositol 4,5-bisphosphate phosphodiesterase beta-3 [K05858; EC 3.1.4.11]
* PLCB4 (120611916): 1-phosphatidylinositol 4,5-bisphosphate phosphodiesterase beta-4 [K05858; EC 3.1.4.11]
* PLCB1 (120611973): LOW QUALITY PROTEIN: 1-phosphatidylinositol 4,5-bisphosphate phosphodiesterase beta-1 [K05858; EC 3.1.4.11]
* CREB1 (120587583): cyclic AMP-responsive element-binding protein 1 isoform X1 [K05870]
* RB1 (120583848): retinoblastoma-associated protein [K06618]
* E2F3 (120605571): transcription factor E2F3 isoform X1 [K06620]
* 120617114: cyclin-dependent kinase inhibitor 2A [K06621]
* CDKN2C (120620809): cyclin-dependent kinase 4 inhibitor C [K06622]
* CDKN1B (120613734): cyclin-dependent kinase inhibitor 1B [K06624]
* CDKN1A (120597553): cyclin-dependent kinase inhibitor 1 [K06625]
* CCNE2 (120605475): G1/S-specific cyclin-E2 isoform X1 [K06626]
* CCNE1 (120617212): G1/S-specific cyclin-E1 isoform X1 [K06626]
* RAP1B (120605040): ras-related protein Rap-1b [K07836]
* RASD1 (120589873): RAS, dexamethasone-induced Ras-related protein 1 [K07843]
* ADCY1 (120589581): adenylate cyclase type 1 isoform X1 [K08041; EC 4.6.1.1]
* ADCY2 (120586284): adenylate cyclase type 2 isoform X1 [K08042; EC 4.6.1.1]
* ADCY3 (120621545): LOW QUALITY PROTEIN: adenylate cyclase type 3 [K08043; EC 4.6.1.1]
* ADCY4 (120608523): adenylate cyclase type 4 isoform X1 [K08044; EC 4.6.1.1]
* ADCY5 (120586714): adenylate cyclase type 5 [K08045; EC 4.6.1.1]
* ADCY6 (120618216): adenylate cyclase type 6 isoform X1 [K08046; EC 4.6.1.1]
* ADCY7 (120617254): adenylate cyclase type 7 isoform X1 [K08047; EC 4.6.1.1]
* ADCY8 (120588721): adenylate cyclase type 8 isoform X1 [K08048; EC 4.6.1.1]
* ADCY9 (120620331): adenylate cyclase type 9 [K08049; EC 4.6.1.1]
* NR5A1 (120601655): steroidogenic factor 1 [K08560]
* CREB5 (120602391): cyclic AMP-responsive element-binding protein 5 isoform X1 [K09047]
* CREB3L4 (120592160): cyclic AMP-responsive element-binding protein 3-like protein 4 [K09048]
* CREB3L2 (120601151): LOW QUALITY PROTEIN: cyclic AMP-responsive element-binding protein 3-like protein 2 [K09048]
* CREB3L1 (120606645): cyclic AMP-responsive element-binding protein 3-like protein 1 isoform X1 [K09048]
* CREB3 (120612863): cyclic AMP-responsive element-binding protein 3 isoform X1 [K09048]
* CREB3L3 (120615385): cyclic AMP-responsive element-binding protein 3-like protein 3 [K09048]
* ATF6B (120618891): cyclic AMP-dependent transcription factor ATF-6 beta isoform X1 [K09049]
* AHR (120602309): aryl hydrocarbon receptor [K09093]
* ARNT (120585209): aryl hydrocarbon receptor nuclear translocator isoform X1 [K09097]
* KMT2A (120622054): histone-lysine N-methyltransferase 2A isoform X1 [K09186; EC 2.1.1.354]
* KMT2D (120618206): LOW QUALITY PROTEIN: histone-lysine N-methyltransferase 2D [K09187; EC 2.1.1.354]
* PBX1 (120617498): pre-B-cell leukemia transcription factor 1 [K09355]
* E2F2 (120596256): LOW QUALITY PROTEIN: transcription factor E2F2 [K09389]
* 120596257: transcription factor E2F2 [K09389]
* AGT (120592637): angiotensinogen [K09821]
* USP8 (120623110): ubiquitin carboxyl-terminal hydrolase 8 [K11839; EC 3.4.19.12]
* LDLR (120610833): low-density lipoprotein receptor [K12473]
* PDE11A (120596813): dual 3',5'-cyclic-AMP and -GMP phosphodiesterase 11A [K13298; EC 3.1.4.17, 3.1.4.35]
* SCARB1 (120615997): scavenger receptor class B member 1 isoform X1 [K13885]
* NCEH1 (120604393): neutral cholesterol ester hydrolase 1 [K14349; EC 3.1.1.-]
* RBBP5 (120617959): retinoblastoma-binding protein 5 isoform X1 [K14961]
* WDR5B (120586699): WD repeat-containing protein 5B isoform X1 [K14963]
* WDR5 (120606411): WD repeat-containing protein 5 [K14963]
* ASH2L (120595613): set1/Ash2 histone methyltransferase complex subunit ASH2 isoform X1 [K14964]
* MEN1 (120600710): menin [K14970]
* ORAI1 (120616078): calcium release-activated calcium channel protein 1 isoform X1 [K16056]
* STAR (120595614): steroidogenic acute regulatory protein, mitochondrial [K16931]
* E2F1 (120603555): transcription factor E2F1 isoform X1 [K17454]
* 120584755: AH receptor-interacting protein isoform X1 [K17767]
* AIPL1 (120621115): aryl-hydrocarbon-interacting protein-like 1 isoform X1 [K17767]
* PDE8A (120599267): high affinity cAMP-specific and IBMX-insensitive 3',5'-cyclic phosphodiesterase 8A isoform X1 [K18437; EC 3.1.4.53]
* PDE8B (120612453): high affinity cAMP-specific and IBMX-insensitive 3',5'-cyclic phosphodiesterase 8B [K18437; EC 3.1.4.53]
* 120598922: melanocortin-2 receptor accessory protein [K22398]
* ARMC5 (120620043): armadillo repeat-containing protein 5 [K22499]

The pathway described above: Cushing syndrome - Pteropus vampyrus (Indian flying fox)
KEGG pathway pgig04934
Class: Human Diseases > Endocrine and metabolic disease

Cushing syndrome (CS) is a rare disorder resulting from prolonged exposure to excess glucocorticoids via exogenous and endogenous sources. The typical clinical features of CS are related to hypercortisolism and include accumulation of central fat, moon facies, neuromuscular weakness, osteoporosis or bone fractures, metabolic complications, and mood changes. Traditionally, endogenous CS is classified as adrenocorticotropic hormone (ACTH)-dependent (about 80%) or ACTH- independent (about 20%). Among ACTH-dependent forms, pituitary corticotroph adenoma (Cushing's disease) is most common. Most pituitary tumors are sporadic, resulting from monoclonal expansion of a single mutated cell. Recently recurrent activating somatic driver mutations in the ubiquitin-specific protease 8 gene (USP8) were identified in almost half of corticotroph adenoma. Germline mutations in MEN1 (encoding menin), AIP (encoding aryl-hydrocarbon receptor-interacting protein), PRKAR1A (encoding cAMP-dependent protein kinase type I alpha regulatory subunit) and CDKN1B (encoding cyclin-dependent kinase inhibitor 1B; also known as p27 Kip1) have been identified in familial forms of pituitary adenomas. However, the frequency of familial pituitary adenomas is less than 5% in patients with pituitary adenomas. Among ACTH-independent CS, adrenal adenoma is most common. Rare adrenal causes of CS include primary bilateral macronodular adrenal hyperplasia (BMAH) or primary pigmented nodular adrenocortical disease (PPNAD).
